A KEGG organism pathway
Organism: Borreliella burgdorferi CA382 (Prokaryotes > Bacteria > Spirochaetota > Borreliella)
Genes are placed on KEGG's reference pathway by orthology. The organism may not use every step.

Genes
- L144_03925: DNA mismatch repair protein MutS [K03555]
- L144_00490: recombination and DNA strand exchange inhibitor protein [K07456]
- L144_01035: DNA mismatch repair protein [K03572]
- L144_02975: single-stranded DNA-dependent ATPase [K03657; EC 5.6.2.4]
- L144_01690: DNA helicase [K03657; EC 5.6.2.4]
- L144_01250: single-stranded-DNA-specific exonuclease RecJ [K07462; EC 3.1.-.-]
- L144_00570: single-stranded DNA-binding protein [K03111]
- dnaE (L144_02835): DNA polymerase III subunit alpha [K02337; EC 2.7.7.7]
- L144_02135: DNA polymerase III subunit beta [K02338; EC 2.7.7.7]
- L144_03760: DNA polymerase III subunit gamma/tau [K02343; EC 2.7.7.7]
- L144_02250: DNA polymerase III subunits gamma and tau [K02343; EC 2.7.7.7]
- L144_02220: putative cytosolic protein [K02340; EC 2.7.7.7]
- ligA (L144_02700): NAD-dependent DNA ligase LigA [K01972; EC 6.5.1.2]

This pathway is Mismatch repair - Borreliella burgdorferi CA382.
KEGG pathway bbur03430
Class: Genetic Information Processing > Replication and repair
